One subsystem of B_bin.3 (SizheQiu/OralMicroIX), a genome-scale metabolic model of an organism or community that the file does not name: 4 reactions.
The model file names no subsystems; reactions are grouped by the subsystem or pathway that their identifiers have in BiGG, VMH, KEGG or MetaCyc, so a group may be only a fragment of its pathway.

reaction | equation | compartment | EC | gene rule | PMID
Diaminopimelate epimerase | LL-2,6-Diaminoheptanedioate <-> Meso-2,6-Diaminoheptanedioate | cytosol | 5.1.1.7 | - | -
Homoserine dehydrogenase (NADPH) | L-Homoserine + NADP+ <-> L-Aspartate 4-semialdehyde + H+ + NADPH | cytosol | 1.1.1.3 | - | -
Dihydrodipicolinate synthase | L-Aspartate 4-semialdehyde + Pyruvate -> 2,3-Dihydrodipicolinate + 2 H2O + H+ | cytosol | - | - | -
Aspartate kinase | L-Aspartate + ATP <-> 4-Phospho-L-aspartate + ADP | cytosol | 2.7.2.4 | - | -

Subsystem: Threonine and Lysine Metabolism